Cardiolipin Biosynthesis CL(22:5(7Z,10Z,13Z,16Z,19Z)/18:0/22:5(7Z,10Z,13Z,16Z,19Z)/18:1(9Z)) (SMP0095538, PW096559)

Organism: Rattus norvegicus
Category: Metabolic

Description
Cardiolipin (CL) is an important component of the inner mitochondrial membrane where it constitutes about 20% of the total lipid composition. It is essential for the optimal function of numerous enzymes that are involved in mitochondrial energy metabolism (Wikipedia). Cardiolipin biosynthesis occurs mainly in the mitochondria, but there also exists an alternative synthesis route for CDP-diacylglycerol that takes place in the endoplasmic reticulum. This second route may supplement this pathway. All membrane-localized enzymes are coloured dark green in the image. First, dihydroxyacetone phosphate (or glycerone phosphate) from glycolysis is used by the cytosolic enzyme glycerol-3-phosphate dehydrogenase [NAD(+)] to synthesize sn-glycerol 3-phosphate. Second, the mitochondrial outer membrane enzyme glycerol-3-phosphate acyltransferase esterifies an acyl-group to the sn-1 position of sn-glycerol 3-phosphate to form 1-acyl-sn-glycerol 3-phosphate (lysophosphatidic acid or LPA). Third, the enzyme 1-acyl-sn-glycerol-3-phosphate acyltransferase converts LPA into phosphatidic acid (PA or 1,2-diacyl-sn-glycerol 3-phosphate) by esterifying an acyl-group to the sn-2 position of the glycerol backbone. PA is then transferred to the inner mitochondrial membrane to continue cardiolipin synthesis. Fourth, magnesium-dependent phosphatidate cytidylyltransferase catalyzes the conversion of PA into CDP-diacylglycerol. Fifth, CDP-diacylglycerol--glycerol-3-phosphate 3-phosphatidyltransferase synthesizes phosphatidylglycerophosphate (PGP). Sixth, phosphatidylglycerophosphatase and protein-tyrosine phosphatase dephosphorylates PGP to form phosphatidylglycerol (PG). Last, cardiolipin synthase catalyzes the synthesis of cardiolipin by transferring a phosphatidyl group from a second CDP-diacylglycerol to PG. It requires a divalent metal cation cofactor.

Reactions and transport
1. NADH + Dihydroxyacetone phosphate + Hydrogen Ion => NAD + Glycerol 3-phosphate; catalysed by Glycerol-3-phosphate dehydrogenase [NAD(+)], cytoplasmic (Gpd1l)
2. Clupanodonoyl-CoA + Glycerol 3-phosphate => Coenzyme A + LPA(22:5(7Z,10Z,13Z,16Z,19Z)/0:0); catalysed by Glycerol-3-phosphate acyltransferase 2, mitochondrial (Gpat2)
3. Stearoyl-CoA + LPA(22:5(7Z,10Z,13Z,16Z,19Z)/0:0) => Coenzyme A + PA(22:5(7Z,10Z,13Z,16Z,19Z)/18:0); catalysed by 1-acylglycerol-3-phosphate O-acyltransferase 1
4. Transport: PA(22:5(7Z,10Z,13Z,16Z,19Z)/18:0) [Mitochondrial Outer Membrane] => PA(22:5(7Z,10Z,13Z,16Z,19Z)/18:0) [Mitochondrial Inner Membrane]
5. Cytidine triphosphate + PA(22:5(7Z,10Z,13Z,16Z,19Z)/18:0) => CDP-DG(22:5(7Z,10Z,13Z,16Z,19Z)/18:0) + Pyrophosphate; catalysed by Phosphatidate cytidylyltransferase (Cds2); EC 2.7.7.41
6. CDP-DG(22:5(7Z,10Z,13Z,16Z,19Z)/18:0) + Glycerol 3-phosphate => PGP(22:5(7Z,10Z,13Z,16Z,19Z)/18:0) + Cytidine monophosphate; catalysed by CDP-diacylglycerol--glycerol-3-phosphate 3-phosphatidyltransferase (Pgs1); EC 2.7.8.5
7. PGP(22:5(7Z,10Z,13Z,16Z,19Z)/18:0) + Water => PG(22:5(7Z,10Z,13Z,16Z,19Z)/18:0) + Phosphate; catalysed by Phosphatidylglycerophosphatase and protein-tyrosine phosphatase 1 (Ptpmt1)
8. PG(22:5(7Z,10Z,13Z,16Z,19Z)/18:0) + CDP-DG(22:5(7Z,10Z,13Z,16Z,19Z)/18:1(9Z)) => Cytidine monophosphate + CL(22:5(7Z,10Z,13Z,16Z,19Z)/18:0/22:5(7Z,10Z,13Z,16Z,19Z)/18:1(9Z)); catalysed by Cardiolipin synthase (CMP-forming) (Crls1)

Linked pathways
Glycolysis via Dihydroxyacetone phosphate

Proteins
Phosphatidate cytidylyltransferase (Cds2, G3V8W2); Phosphatidylglycerophosphatase and protein-tyrosine phosphatase 1 (Ptpmt1, G3V7B6); CDP-diacylglycerol--glycerol-3-phosphate 3-phosphatidyltransferase (Pgs1, D4A5W8); Cardiolipin synthase (CMP-forming) (Crls1, Q5U2V5); Glycerol-3-phosphate dehydrogenase [NAD(+)] (Gpd1l, D3ZAP9); Glycerol-3-phosphate acyltransferase 2, mitochondrial (Gpat2, D3ZI76); 1-acylglycerol-3-phosphate O-acyltransferase 1

Metabolites
CDP-DG(22:5(7Z,10Z,13Z,16Z,19Z)/18:0); CDP-DG(22:5(7Z,10Z,13Z,16Z,19Z)/18:1(9Z)); CL(22:5(7Z,10Z,13Z,16Z,19Z)/18:0/22:5(7Z,10Z,13Z,16Z,19Z)/18:1(9Z)); Clupanodonoyl-CoA; Coenzyme A; Cytidine monophosphate; Cytidine triphosphate; Dihydroxyacetone phosphate; Glycerol 3-phosphate; Hydrogen Ion; LPA(22:5(7Z,10Z,13Z,16Z,19Z)/0:0); NAD; NADH; PA(22:5(7Z,10Z,13Z,16Z,19Z)/18:0); PG(22:5(7Z,10Z,13Z,16Z,19Z)/18:0); PGP(22:5(7Z,10Z,13Z,16Z,19Z)/18:0); Phosphate; Pyrophosphate; Stearoyl-CoA; Water